Terpenoid backbone biosynthesis in Firmicutes bacterium CAG:194
Subsystem of 1263008.0 (lanl/friendlyNets), a genome-scale metabolic model of Firmicutes bacterium CAG:194. It holds 13 reactions and 8 genes.
The model file names no subsystems; reactions are grouped by the subsystem or pathway that their identifiers have in BiGG, VMH, KEGG or MetaCyc, so a group may be only a fragment of its pathway.

- 2-C-methyl-D-erythritol4-phosphate + NADP <-> 1-deoxy-D-xylulose5-phosphate + NADPH + H+ in the cytosol. 1-Deoxy-D-xylulose-5-phosphate isomeroreductase (EC 1.1.1.267), encoded by CCZ27441.1.
- CTP + 2-C-methyl-D-erythritol4-phosphate -> PPi + 4--cytidine5-diphospho-2-C-methyl-D-erythritol in the cytosol. CTP: 2-C-Methyl-D-erythritol 4-phosphate cytidylyltransferase (EC 2.7.7.60), encoded by CCZ27949.1 or CCZ29639.1.
- 4--cytidine5-diphospho-2-C-methyl-D-erythritol + ATP -> ADP + H+ + 2-phospho-4--cytidine5-diphospho-2-C-methyl-D-erythritol in the cytosol. ATP:4-(Cytidine 5'-diphospho)-2-C-methyl-D-erythritol 2-phosphotransferase (EC 2.7.1.148), encoded by CCZ29194.1.
- 2-phospho-4--cytidine5-diphospho-2-C-methyl-D-erythritol <-> 2-C-methyl-D-erythritol2-4-cyclodiphosphate + CMP in the cytosol. 2-Phospho-4-(cytidine 5'-diphospho)-2-C-methyl-D-erythritol CMP-lyase (cyclizing) (EC 4.6.1.12), encoded by CCZ28489.1.
- 2 H+ + 2-C-methyl-D-erythritol2-4-cyclodiphosphate + 2 Reducedferredoxin -> H2O + 1-Hydroxy-2-methyl-2-butenyl 4-diphosphate + 2 Oxidizedferredoxin in the cytosol. (E)-4-hydroxy-3-methylbut-2-en-1-yl-diphosphate:oxidized ferredoxinoxidoreductase (hydrating) (EC 1.17.7.1), no gene assigned.
- 1-Hydroxy-2-methyl-2-butenyl 4-diphosphate + NADH + H+ -> DMAPP + H2O + NAD in the cytosol. 1-hydroxy-2-methyl-2-(E)-butenyl 4-diphosphate reductase (dmpp) (EC 1.17.1.2), encoded by CCZ28626.1.
- Isopentenyldiphosphate + DMAPP -> PPi + H+ + Geranyldiphosphate in the cytosol. Dimethylallyl-diphosphate:isopentenyl-diphosphate (EC 2.5.1.1), no gene assigned.
- Geranyldiphosphate + Isopentenyldiphosphate -> PPi + H+ + Farnesyldiphosphate in the cytosol. Geranyl-diphosphate:isopentenyl-diphosphate geranyltrans-transferase (EC 2.5.1.10), encoded by CCZ29116.1.
- 4 Isopentenyldiphosphate + Farnesyldiphosphate -> 4 PPi + 4 H+ + all-trans-Heptaprenyl diphosphate in the cytosol. (2E,6E)-farnesyl-diphosphate:isopentenyl-diphosphate farnesyltranstransferase (adding 4 isopentenyl units) (EC 2.5.1.30), encoded by CCZ28766.1.
- NADPH + H+ + 1-Hydroxy-2-methyl-2-butenyl 4-diphosphate -> H2O + NADP + Isopentenyldiphosphate in the cytosol. isopentenyl-diphosphate:NAD(P)+ oxidoreductase (EC 1.17.1.2), encoded by CCZ28626.1.
- 7 Isopentenyldiphosphate + trans,trans,cis-Geranylgeranyl diphosphate -> 7 PPi + 7 H+ + Bactoprenyl diphosphate in the cytosol. (2E,6E)-farnesyl-diphosphate:isopentenyl-diphosphate cistransferase (adding 8 isopentenyl units) (EC 2.5.1.31), no gene assigned.
- Protein C-terminal S-farnesyl-L-cysteine methyl ester + S-Adenosyl-homocysteine -> Protein C-terminal S-farnesyl-L-cysteine + S-Adenosyl-L-methionine in the cytosol. S-Adenosyl-L-methionine:protein-C-terminal-S-farnesyl-L-cysteine O-methyltransferase (EC 2.1.1.100), no gene assigned.
- H+ + Methanol + Protein C-terminal S-farnesyl-L-cysteine -> H2O + Protein C-terminal S-farnesyl-L-cysteine methyl ester in the cytosol. prenylcycteine methylesterase (EC 3.1.1.-), no gene assigned.